AGORA2 Clostridium butyricum 60E 3: Heme synthesis
Organism: Clostridium butyricum 60E 3
7 reactions and 5 genes.

1. Ferrochelatase, Cytosol
   Fe2+ + Protoporphyrin → 2 H+ + Protoheme  (cytosol)

2. glutamate-1-semialdehyde aminotransferase, EC 5.4.3.8
   L-Glutamate 1-semialdehyde ⇌ 5-Amino-4-oxopentanoate  (cytosol)
   Genes: HMPREF1084_RS09715

3. Porphobilinogen Synthase, EC 4.2.1.24
   2 5-Amino-4-oxopentanoate → 2 H2O + H+ + Porphobilinogen  (cytosol)
   Genes: HMPREF1084_RS09720

4. Hydroxymethylbilane Synthase, EC 2.5.1.61, 4.3.1.8
   H2O + 4 Porphobilinogen → Hydroxymethylbilane + 4 Ammonium  (cytosol)
   Genes: HMPREF1084_RS09730

5. Uroporphyrinogen-Iii Synthase, EC 4.2.1.75
   Hydroxymethylbilane → H2O + Uroporphyrinogen III  (cytosol)
   Genes: HMPREF1084_RS09725

6. Uroporphyrinogen Decarboxylase (Uroporphyrinogen Iii), EC 4.1.1.37
   4 H+ + Uroporphyrinogen III → 4 CO2 + Coproporphyrinogen III  (cytosol)

7. Coproporphyrinogen Oxidase (O2 Required), EC 1.3.3.3
   Coproporphyrinogen III + 2 H+ + O2 → 2 CO2 + 2 H2O + Protoporphyrinogen IX  (cytosol)
   Genes: HMPREF1084_RS14365